Lactobacillus salivarius strain 01M14315 (Tjmoutinho/Lactobacillus): Methane metabolism
Organism: Ligilactobacillus salivarius
3 reactions and 5 genes.
The model file names no subsystems; reactions are grouped by the subsystem or pathway that their identifiers have in BiGG, VMH, KEGG or MetaCyc, so a group may be only a fragment of its pathway.

reaction | equation | compartment | EC | gene rule | PMID
ATP:D-fructose-6-phosphate 1-phosphotransferase | ATP + D-fructose-6-phosphate <-> ADP + H+ + D-fructose-1,6-bisphosphate | cytosol | 2.7.1.11 | 1624__SBML_DOTHSBML_DOT__peg_._630 or (1624__SBML_DOTHSBML_DOT__peg_._1418 or 1624__SBML_DOTHSBML_DOT__peg_._340) | -
D-Fructose-1,6-bisphosphate 1-phosphohydrolase | H2O + D-fructose-1,6-bisphosphate -> Phosphate + D-fructose-6-phosphate | cytosol | 3.1.3.11 | 1624__SBML_DOTHSBML_DOT__peg_._1742 | -
D-fructose-1,6-bisphosphate D-glyceraldehyde-3-phosphate-lyase (glycerone-phosphate-forming) | D-fructose-1,6-bisphosphate <-> Glycerone-phosphate + Glyceraldehyde3-phosphate | cytosol | 4.1.2.13 | 1624__SBML_DOTHSBML_DOT__peg_._234 | -